One subsystem of AGORA2 Salmonella enterica subsp enterica serovar Enteritidis str 639672 50, a genome-scale metabolic model of Salmonella enterica subsp enterica serovar Enteritidis str 639672 50, version 2.01: 13 reactions and 12 genes.

1. adenylsuccinate lyase, EC 4.3.2.2
   N6-(1,2-Dicarboxyethyl)-AMP <=> AMP + Fumarate  (cytosol)
   Genes: SEEE7250_RS41700

2. adenylosuccinate lyase, EC 4.3.2.2
   (S)-2-[5-Amino-1-(5-phospho-D-ribosyl)imidazole-4-carboxamido]succinate <=> 5-Amino-1-(5-Phospho-D-ribosyl)imidazole-4-carboxamide + Fumarate  (cytosol)
   Genes: SEEE7250_RS41700

3. Phosphoribosylaminoimidazolecarboxamide Formyltransferase, EC 2.1.2.3
   10-Formyltetrahydrofolate + 5-Amino-1-(5-Phospho-D-ribosyl)imidazole-4-carboxamide <=> 5-Formamido-1-(5-phospho-D-ribosyl)imidazole-4-carboxamide + 5,6,7,8-Tetrahydrofolate  (cytosol)
   Genes: 910419.3.4245_12.peg

4. IMP Cyclohydrolase, EC 2.1.2.3, 3.5.4.10
   H2O + IMP <=> 5-Formamido-1-(5-phospho-D-ribosyl)imidazole-4-carboxamide  (cytosol)
   Genes: 910419.3.4245_12.peg

5. Glutamine Phosphoribosyldiphosphate Amidotransferase, EC 2.4.2.14
   L-glutamine + H2O + 5-Phospho-alpha-D-ribose 1-diphosphate => L-glutamate + Diphosphate + 5-Phospho-beta-D-ribosylamine  (cytosol)
   Genes: 910419.3.1047.peg

6. phosphoribosylglycinamide synthetase, EC 6.3.4.13
   ATP + Glycine + 5-Phospho-beta-D-ribosylamine => ADP + N1-(5-Phospho-D-ribosyl)glycinamide + H+ + phosphate  (cytosol)
   Genes: 910419.3.4246.peg

7. phosphoribosylglycinamide formyltransferase, irreversible, EC 2.1.2.2
   10-Formyltetrahydrofolate + N1-(5-Phospho-D-ribosyl)glycinamide => N2-Formyl-N1-(5-phospho-D-ribosyl)glycinamide + H+ + 5,6,7,8-Tetrahydrofolate  (cytosol)
   Genes: 910419.3.1193_3.peg or 910419.3.4561_4.peg

8. Phosphoribosylformylglycinamidine Synthase, EC 6.3.5.3
   ATP + N2-Formyl-N1-(5-phospho-D-ribosyl)glycinamide + L-glutamine + H2O => ADP + 2-(Formamido)-N1-(5-phospho-D-ribosyl)acetamidine + L-glutamate + H+ + phosphate  (cytosol)
   Genes: 910419.3.2989_5_6.peg or 910419.3.2989_5_6.peg

9. phosphoribosylaminoimidazole synthase, EC 6.3.3.1
   ATP + 2-(Formamido)-N1-(5-phospho-D-ribosyl)acetamidine => ADP + 5-amino-1-(5-phospho-D-ribosyl)imidazole + 2 H+ + phosphate  (cytosol)
   Genes: 910419.3.1192_8.peg

10. Phosphoribosylaminoimidazole carboxylase, EC 4.1.1.21
   5-amino-1-(5-phospho-D-ribosyl)imidazole + ATP + Bicarbonate => 5-amino-1-(5-phospho-D-ribosyl)imidazole-4-carboxylate + ADP + H+ + phosphate  (cytosol)
   Genes: 910419.3.1635_15.peg

11. phosphoribosylaminoimidazolesuccinocarboxamide synthase, EC 6.3.2.6
   5-amino-1-(5-phospho-D-ribosyl)imidazole-4-carboxylate + L-aspartate + ATP => (S)-2-[5-Amino-1-(5-phospho-D-ribosyl)imidazole-4-carboxamido]succinate + ADP + H+ + phosphate  (cytosol)
   Genes: 910419.3.1177_10.peg

12. GAR transformylase-T, EC 2.1.2.-
   ATP + Formate + N1-(5-Phospho-D-ribosyl)glycinamide => ADP + N2-Formyl-N1-(5-phospho-D-ribosyl)glycinamide + H+ + phosphate  (cytosol)
   Genes: SEEE7250_RS45315

13. Insosine Kinase, EC 2.7.1.73
   ATP + Inosine => ADP + H+ + IMP  (cytosol)
   Genes: SEEE7250_RS31855

Subsystem: Purine synthesis